superpathway of chorismate metabolism in an organism or community that the file does not name
Subsystem of PR_LR_Cellulose (itsamit/BovineGut), a genome-scale metabolic model of an organism or community that the file does not name. It holds 3 reactions and 1 gene.
The model file names no subsystems; reactions are grouped by the subsystem or pathway that their identifiers have in BiGG, VMH, KEGG or MetaCyc, so a group may be only a fragment of its pathway.

reaction | equation | compartment | EC | gene rule | PMID
1,4-dihydroxy-2-naphthoate octaprenyltransferase | Farnesylfarnesylgeraniol + 1-4-Dihydroxy-2-naphthoate -> 2-Demethylmenaquinol 8 + CO2 + PPi | c0lr | 2.5.1.74 | unknown gene | -
GTP 7,8-8,9-dihydrolase | H2O + GTP -> Formate + H+ + 7,8-Dihydroneopterin 3'-triphosphate | c0pr | 3.5.4.16 | fig|6666666.670881.peg.1962 | -
1,4-dihydroxy-2-naphthoate octaprenyltransferase | Farnesylfarnesylgeraniol + 1-4-Dihydroxy-2-naphthoate -> CO2 + 2-Demethylmenaquinol 8 + PPi | c0pr | 2.5.1.74 | unknown gene | -